resorcinol degradation in an organism or community that the file does not name
Subsystem of GCA_030284685.1 (dienerlab/2026_strain_course), a genome-scale metabolic model of an organism or community that the file does not name. It holds 3 reactions and 1 gene.

1. 3-oxoadipate:NAD+ oxidoreductase (rxn02141_c0), EC 1.3.1.32
   H+ + NADH + Maleylacetate => NAD + 3-Oxoadipate  (cytosol)
   Genes: JASUZV010000005_1_59
   KEGG R02988; MetaNetX MNXR107871

2. 3-oxoadipate:NADP+ oxidoreductase (rxn02142_c0), EC 1.3.1.32
   H+ + NADPH + Maleylacetate => NADP + 3-Oxoadipate  (cytosol)
   Genes: JASUZV010000005_1_59
   KEGG R02989; MetaNetX MNXR107872

3. maleylacetate reductase (rxn16086_c0), EC 1.3.1.32
   H+ + NADH + 5-Methylmaleylacetate => NAD + 2-Methyl-3-oxoadipate  (cytosol)
   Genes: JASUZV010000005_1_59